Pathway: Glycine, serine and threonine metabolism - Tolypothrix sp. PCC 7712
KEGG pathway toz00260
Organism: Tolypothrix sp. PCC 7712 (Prokaryotes > Bacteria > Cyanobacteriota > Tolypothrix)
The steps and any description are KEGG's general ones. This genome's genes are matched to them by orthology.
Class: Metabolism > Amino acid metabolism

[Threonine biosynthesis, aspartate => homoserine => threonine (module M00018, complete in this genome)]
Step 1: L-Aspartate => 4-Phospho-L-aspartate. ATP + L-Aspartate <=> ADP + 4-Phospho-L-aspartate (R00480, EC 2.7.2.4). Catalysed by aspartate kinase: HGR01_10660.
Step 2: 4-Phospho-L-aspartate => L-Aspartate 4-semialdehyde. L-Aspartate 4-semialdehyde + Orthophosphate + NADP+ <=> 4-Phospho-L-aspartate + NADPH + H+ (R02291, EC 1.2.1.11). Catalysed by aspartate-semialdehyde dehydrogenase: HGR01_27110.
Step 3: L-Aspartate 4-semialdehyde <=> L-Homoserine. L-Homoserine + NAD+ <=> L-Aspartate 4-semialdehyde + NADH + H+ (R01773, EC 1.1.1.3). Catalysed by homoserine dehydrogenase: HGR01_01505. Alternatively: L-Homoserine + NADP+ <=> L-Aspartate 4-semialdehyde + NADPH + H+ (R01775, EC 1.1.1.3). Catalysed by homoserine dehydrogenase: HGR01_01505.
Step 4: L-Homoserine => O-Phospho-L-homoserine. ATP + L-Homoserine <=> ADP + O-Phospho-L-homoserine (R01771, EC 2.7.1.39). Catalysed by homoserine kinase: HGR01_19500.
Step 5: O-Phospho-L-homoserine => L-Threonine. O-Phospho-L-homoserine + H2O <=> L-Threonine + Orthophosphate (R01466, EC 4.2.3.1). Catalysed by threonine synthase: HGR01_09520, HGR01_32435.

[Glycine cleavage system (module M00621, complete in this genome)]
Step 1: Glycine + Lipoylprotein <=> [Protein]-S8-aminomethyldihydrolipoyllysine + CO2 (R03425, EC 1.4.4.2). Catalysed by glycine cleavage system P protein (glycine dehydrogenase): gcvP (HGR01_10075).
Step 2: [Protein]-S8-aminomethyldihydrolipoyllysine + Tetrahydrofolate <=> Dihydrolipoylprotein + 5,10-Methylenetetrahydrofolate + Ammonia (R04125, EC 2.1.2.10). Catalysed by glycine cleavage system T protein (aminomethyltransferase): gcvT (HGR01_10055).
Step 3: Dihydrolipoylprotein => Lipoylprotein. Dihydrolipoylprotein + NAD+ <=> Lipoylprotein + NADH + H+ (R03815, EC 1.8.1.4). Catalysed by dihydrolipoyl dehydrogenase: lpdA (HGR01_33030).
Step 4: From the substrate of step 2: Glycine + Tetrahydrofolate => Ammonia + 5,10-Methylenetetrahydrofolate. Glycine + Tetrahydrofolate + NAD+ <=> 5,10-Methylenetetrahydrofolate + Ammonia + CO2 + NADH + H+ (R01221, EC 1.4.1.27). Catalysed by glycine cleavage system P protein (glycine dehydrogenase): gcvP; dihydrolipoyl dehydrogenase: lpdA; glycine cleavage system T protein (aminomethyltransferase): gcvT; glycine cleavage system H protein: gcvH (HGR01_10065).

[Serine biosynthesis, glycerate-3P => serine (module M00020, partly present)]
Step 1: 3-Phospho-D-glycerate <=> 3-Phosphonooxypyruvate. 3-Phospho-D-glycerate + NAD+ <=> 3-Phosphonooxypyruvate + NADH + H+ (R01513, EC 1.1.1.95). Catalysed by D-3-phosphoglycerate dehydrogenase / 2-oxoglutarate reductase: HGR01_11065.
Step 2: 3-Phosphonooxypyruvate <=> O-Phospho-L-serine. O-Phospho-L-serine + 2-Oxoglutarate <=> 3-Phosphonooxypyruvate + L-Glutamate (R04173, EC 2.6.1.52). Catalysed by phosphoserine aminotransferase: HGR01_33325.
Step 3: O-Phospho-L-serine => L-Serine. Reaction R00582. No gene is listed for this step.

[Further reactions]
  Glycine <=> L-Serine. 5,10-Methylenetetrahydrofolate + Glycine + H2O <=> Tetrahydrofolate + L-Serine (R00945, EC 2.1.2.1). Catalysed by glycine hydroxymethyltransferase: HGR01_07835.
  L-Serine => Pyruvate. L-Serine <=> Pyruvate + Ammonia (R00220, EC 4.3.1.19). Catalysed by threonine dehydratase: ilvA (HGR01_19855).
  Betaine aldehyde => Betaine. Betaine aldehyde + NAD+ + H2O <=> Betaine + NADH + 2 H+ (R02565, EC 1.2.1.8). Catalysed by betaine-aldehyde dehydrogenase: HGR01_18725.
  Betaine aldehyde => Betaine. Betaine aldehyde + NADP+ + H2O <=> Betaine + NADPH + 2 H+ (R02566, EC 1.2.1.8). Catalysed by betaine-aldehyde dehydrogenase: HGR01_18725.
  L-Threonine <=> Glycine. L-Threonine <=> Glycine + Acetaldehyde (R00751, EC 4.1.2.48). Catalysed by threonine aldolase: HGR01_32140.
  Aminoacetone => Methylglyoxal. Aminoacetone + H2O + Oxygen <=> Methylglyoxal + Ammonia + Hydrogen peroxide (R02529, EC 1.4.3.21). Catalysed by primary-amine oxidase: HGR01_03725.
  Glycine <=> Glyoxylate. Glycine + 2-Oxoglutarate <=> Glyoxylate + L-Glutamate (R00372, EC 2.6.1.44). Catalysed by alanine-glyoxylate transaminase / serine-glyoxylate transaminase / serine-pyruvate transaminase: HGR01_13100.
  Glycine <=> L-Allothreonine. L-Allothreonine <=> Glycine + Acetaldehyde (R06171, EC 4.1.2.48). Catalysed by threonine aldolase: HGR01_32140.
  L-Allothreonine => L-2-Amino-3-oxobutanoic acid. L-Allothreonine + NADP+ <=> L-2-Amino-3-oxobutanoic acid + NADPH + H+ (R10851, EC 1.1.1.381). Catalysed by 3-hydroxy acid dehydrogenase / malonic semialdehyde reductase: HGR01_12325.
  L-Threonine => 2-Oxobutanoate. L-Threonine <=> 2-Oxobutanoate + Ammonia (R00996, EC 4.3.1.19). Catalysed by threonine dehydratase: ilvA.
  L-Serine <=> Hydroxypyruvate. L-Serine + Pyruvate <=> Hydroxypyruvate + L-Alanine (R00585, EC 2.6.1.51). Catalysed by alanine-glyoxylate transaminase / serine-glyoxylate transaminase / serine-pyruvate transaminase: HGR01_13100.
  L-Serine <=> Glycine. L-Serine + Glyoxylate <=> Hydroxypyruvate + Glycine (R00588, EC 2.6.1.45). Catalysed by alanine-glyoxylate transaminase / serine-glyoxylate transaminase / serine-pyruvate transaminase: HGR01_13100.
  L-Serine => L-Tryptophan. L-Serine + Indoleglycerol phosphate <=> L-Tryptophan + D-Glyceraldehyde 3-phosphate + H2O (R02722, EC 4.2.1.20). Catalysed by tryptophan synthase alpha chain: trpA (HGR01_07485); tryptophan synthase beta chain: trpB (HGR01_02505).
  D-Glycerate => 3-Phospho-D-glycerate. ATP + D-Glycerate <=> ADP + 3-Phospho-D-glycerate (R01514, EC 2.7.1.31). Catalysed by D-glycerate 3-kinase: HGR01_33520.
  2-Phospho-D-glycerate <=> 3-Phospho-D-glycerate (R01518, EC 5.4.2.12). Catalysed by 2,3-bisphosphoglycerate-independent phosphoglycerate mutase: HGR01_14330.

[Modules complete in this genome]
  Threonine biosynthesis, aspartate => homoserine => threonine (M00018)
  Glycine cleavage system (M00621)
